menaquinol-12 biosynthesis in an organism or community that the file does not name
Subsystem of filtered-Reactions.tbl (DriesClose/Validation-PaRMMoSaHN), a genome-scale metabolic model of an organism or community that the file does not name. It holds 3 reactions and 1 gene.

1. rxn04674 (rxn04674_c0), EC 2.1.1.163
   S-Adenosyl-L-methionine + Demethylphylloquinone → H+ + S-Adenosyl-homocysteine + Vitamin K1  (cytosol)
   Genes: EGBHEG_02625

2. S-adenosylmethione:2-demthylmenaquinole methyltransferase (menaquinone 8) (rxn08130_c0), EC 2.1.1.163
   S-Adenosyl-L-methionine + 2-Demethylmenaquinol 8 → H+ + S-Adenosyl-homocysteine + Menaquinol 8  (cytosol)
   Genes: EGBHEG_02625

3. RXN-9220 (rxn25456_c0), EC 2.1.1.163
   S-Adenosyl-L-methionine + 2-[(2E,6E,10E,14E,18E)-3,7,11,15,19,23-hexamethyltetracosa-2,6,10,14,18,22-hexaen-1-yl]naphthalene-1,4-diol → H+ + S-Adenosyl-homocysteine + Menaquinol6  (cytosol)
   Genes: EGBHEG_02625